AAA044D11 (celawson87/reverseEcology): Phenylalanine, tyrosine and tryptophan biosynthesis
Organism: an organism or community that the file does not name
4 reactions and 3 genes.
The model file names no subsystems; reactions are grouped by the subsystem or pathway that their identifiers have in BiGG, VMH, KEGG or MetaCyc, so a group may be only a fragment of its pathway.

1. Phosphoenolpyruvate:D-erythrose-4-phosphate, EC 2.5.1.54, 4.1.2.15
   D-Erythrose4-phosphate + H2O + Phosphoenolpyruvate => DAHP + H+ + Phosphate  (cytosol)
   Genes: unknown genes and AAA044D11_CDS_1737

2. L-arogenate:NAD+ oxidoreductase, EC 1.3.1.43, 1.3.1.79
   Pretyrosine + NAD => CO2 + NADH + L-Tyrosine  (cytosol)
   Genes: AAA044D11_CDS_1270

3. L-arogenate:NAD+ oxidoreductase, EC 1.3.1.78, 1.3.1.79
   NADP + Pretyrosine => NADPH + L-Tyrosine + CO2  (cytosol)
   Genes: AAA044D11_CDS_1270

4. Chorismate pyruvatemutase, EC 5.4.99.5
   Chorismate => Prephenate  (cytosol)
   Genes: AAA044D11_CDS_1271